One subsystem of EMBL GEMs Granulicatella elegans ATCC 700633, a genome-scale metabolic model of Granulicatella elegans ATCC 700633: 9 reactions.
The model file names no subsystems; reactions are grouped by the subsystem or pathway that their identifiers have in BiGG, VMH, KEGG or MetaCyc, so a group may be only a fragment of its pathway.

- 3 H+ + (S)-Methylmalonyl-CoA + 2 NADPH + Arachidic acid => CO2 + CoA + H2O + 2 NADP+ + Methyl behenic acid in the cytosol. FASm220, no gene assigned.
- 3 H+ + (S)-Methylmalonyl-CoA + 2 NADPH + Methyl behenic acid => CO2 + CoA + H2O + 2 NADP+ + Dimethyl lignoceric acid in the cytosol. FASm240, no gene assigned.
- 3 H+ + (S)-Methylmalonyl-CoA + 2 NADPH + Dimethyl lignoceric acid => CO2 + CoA + H2O + 2 NADP+ + Tri-methyl hexacosanoate in the cytosol. FASm260, no gene assigned.
- 3 H+ + (S)-Methylmalonyl-CoA + 2 NADPH + Tri-methyl hexacosanoate => CO2 + CoA + H2O + 2 NADP+ + Tetra-methyl octacosanoate in the cytosol. FASm280, no gene assigned.
- 2 H+ + 2 Tetra-methyl octacosanoate + Phthiocerol A => 2 H2O + Phthiocerol dimycocerosate A (Mtb) in the cytosol. PDIMAS, no gene assigned.
- 14 H+ + 2 Malonyl-CoA + 2 (S)-Methylmalonyl-CoA + 10 NADPH + Eicosanoyl-ACP (n-C20:0) => 2 CO2 + 4 CoA + 5 H2O + 10 NADP+ + Phthiocerol precursor bound ACP in the cytosol. PREPTHS, no gene assigned.
- H2O + Phthiocerol precursor bound ACP => Acyl carrier protein + H+ + Phthiocerol precursor in the cytosol. PREPHACPH, no gene assigned.
- H+ + Phthiocerol precursor => CO2 + Phthiodolone in the cytosol. PHTHDLS, no gene assigned.
- S-Adenosyl-L-methionine + NADPH + Phthiodolone => S-Adenosyl-L-homocysteine + NADP+ + Phthiocerol A in the cytosol. PHTHS, no gene assigned.

Subsystem: Membrane Metabolism